KBase model GCF_000287355.1: Reactions with no subsystem (part 1 of 2)
Organism: secondary endosymbiont of Heteropsylla cubana
190 reactions and 117 genes.

reaction | equation | compartment | EC | gene rule | PMID
rxn05457_c0: [Acyl-carrier-protein] acetyltransferase | CoA + Myristoyl-ACP <=> Myristoyl-CoA + ACP | cytosol | - | A35E_RS02720 | -
rxn10203_c0: myristoyl-glycerol-3-phosphate O-acyltransferase | Glycerol-3-phosphate + Myristoyl-CoA => CoA + 1-tetradecanoyl-sn-glycerol 3-phosphate | cytosol | 2.3.1.15 | A35E_RS02955 or A35E_RS02710 | -
rxn10212_c0: myristoyl-1-acylglycerol-3-phosphate O-acyltransferase | H+ + Myristoyl-CoA + 1-tetradecanoyl-sn-glycerol 3-phosphate => CoA + 1,2-ditetradecanoyl-sn-glycerol 3-phosphate | cytosol | 2.3.1.51 | A35E_RS02255 | -
rxn05459_c0: stearyl-ACP:[acyl-carrier-protein] transferase | CoA + H+ + Octodecanoyl-ACP <=> strcoa + ACP | cytosol | 2.3.1.3 | A35E_RS02720 | -
rxn10213_c0: stearoyl-1-acylglycerol-3-phosphate O-acyltransferase | H+ + strcoa + 1-octadecanoyl-sn-glycerol 3-phosphate => CoA + 1,2-dioctadecanoyl-sn-glycerol 3-phosphate | cytosol | 2.3.1.51 | A35E_RS02255 | -
rxn05453_c0: 13-methyl-tetra-decanoyl-ACP:[acyl-carrier-protein] transferase | CoA + 2 H+ + 13-methyl-tetra-decanoyl-ACP <=> fa3coa + ACP | cytosol | 2.3.1.0 | A35E_RS02720 | -
rxn10208_c0: isopentadecanoyl-glycerol-3-phosphate O-acyltransferase | Glycerol-3-phosphate + fa3coa => CoA + 1-isopentadecanoyl-sn-glycerol 3-phosphate | cytosol | 2.3.1.15 | A35E_RS02955 or A35E_RS02710 | -
rxn10217_c0: isopentadecanoyl-1-acylglycerol-3-phosphate O-acyltransferase | fa3coa + 1-isopentadecanoyl-sn-glycerol 3-phosphate => CoA + H+ + 1,2-diisopentadecanoyl-sn-glycerol 3-phosphate | cytosol | 2.3.1.51 | A35E_RS02255 | -
rxn10223_c0: isopentadecanoyl-phosphatidate cytidylyltransferase | CTP + 1,2-diisopentadecanoyl-sn-glycerol 3-phosphate <=> PPi + H+ + CDP-1,2-diisopentadecanoylglycerol | cytosol | 2.7.7.41 | A35E_RS02380 | -
rxn10262_c0: isopentadecanoyl-CDPdiacylglycerol:sn-glycerol-3-phosphate 3-phosphatidyltransferase | Glycerol-3-phosphate + CDP-1,2-diisopentadecanoylglycerol <=> CMP + Diisopentadecanoylphosphatidylglycerophosphate | cytosol | 2.7.8.5 | A35E_RS02755 | -
rxn10268_c0: isopentadecanoyl-Phosphatidylglycerophosphate phosphohydrolase | H2O + Diisopentadecanoylphosphatidylglycerophosphate => Phosphate + H+ + Diisopentadecanoylphosphatidylglycerol | cytosol | 3.1.3.27 | A35E_RS01200 | -
rxn10340_c0: isopentadecanoyl-cardiolipin synthase | 2 Diisopentadecanoylphosphatidylglycerol <=> Glycerol + Isopentadecanoylcardiolipin (B. subtilis) | cytosol | - | A35E_RS01065 | -
rxn10336_c0: stearoyl-cardiolipin synthase | 2 Phosphatidylglycerol dioctadecanoyl <=> Glycerol + Stearoylcardiolipin (B. subtilis) | cytosol | - | A35E_RS01065 | -
rxn10337_c0: isoheptadecanoyl-cardiolipin synthase | 2 Diisoheptadecanoylphosphatidylglycerol <=> Glycerol + Isoheptadecanoylcardiolipin (B. subtilis) | cytosol | - | A35E_RS01065 | -
rxn10338_c0: anteisoheptadecanoyl-cardiolipin synthase | 2 Dianteisoheptadecanoylphosphatidylglycerol <=> Glycerol + Anteisoheptadecanoylcardiolipin (B. subtilis) | cytosol | - | A35E_RS01065 | -
rxn10335_c0: myristoyl-cardiolipin synthase | 2 Phosphatidylglycerol ditetradecanoyl <=> Glycerol + Myristoylcardiolipin (B. subtilis) | cytosol | - | A35E_RS01065 | -
rxn10342_c0: isohexadecanoyl-cardiolipin synthase | 2 Diisohexadecanoylphosphatidylglycerol <=> Glycerol + Isohexadecanoylcardiolipin (B. subtilis) | cytosol | - | A35E_RS01065 | -
rxn10334_c0: palmitoyl-cardiolipin synthase | 2 Phosphatidylglycerol dihexadecanoyl <=> Glycerol + Palmitoylcardiolipin (B. subtilis) | cytosol | - | A35E_RS01065 | -
rxn10339_c0: isotetradecanoyl-cardiolipin synthase | 2 Diisotetradecanoylphosphatidylglycerol <=> Glycerol + Isotetradecanoylcardiolipin (B. subtilis) | cytosol | - | A35E_RS01065 | -
rxn10341_c0: anteisopentadecanoyl-cardiolipin synthase | 2 Dianteisopentadecanoylphosphatidylglycerol <=> Glycerol + Anteisopentadecanoylcardiolipin (B. subtilis) | cytosol | - | A35E_RS01065 | -
rxn00769_c0: Glycerol hydro-lyase | Glycerol => H2O + Lactaldehyde | cytosol | 4.2.1.30 | - | -
bio1_biomass: GramNegativeBiomass auto biomass | 35.5403 H2O + 40.1102 ATP + 0.00309647 NAD + 0.00309647 NADP + 0.00309647 CoA + 0.00309647 FAD + 0.00309647 Pyridoxal phosphate + 0.00309647 S-Adenosyl-L-methionine + 0.219088 L-Glutamate + 0.00309647 Heme + 0.00309647 Mn2+ + 0.50987 Glycine + 0.00309647 Zn2+ + 0.427934 L-Alanine + 0.135407 GTP + 0.285438 L-Lysine + 0.200831 L-Aspartate + 0.00309647 GSH + 0.00309647 Sulfate + 0.246697 L-Arginine + 0.0841036 CTP + 0.219088 L-Glutamine + 0.179456 L-Serine + 0.00309647 TPP + 0.00309647 Cu2+ + 0.127801 L-Methionine + 0.0908319 UTP + 0.00309647 Ca2+ + 0.0472019 L-Tryptophan + 0.154519 L-Phenylalanine + 0.120677 L-Tyrosine + 0.0761465 L-Cysteine + 0.00309647 Tetrahydrofolate + 0.00309647 Cl- + 0.375389 L-Leucine + 0.0227864 dATP + 0.00309647 Putrescine + 0.0792636 L-Histidine + 0.184355 L-Proline + 0.200831 L-Asparagine + 0.00309647 Co2+ + 0.352233 L-Valine + 0.211073 L-Threonine + 0.00309647 Calomide + 0.00309647 10-Formyltetrahydrofolate + 0.00309647 K+ + 0.00309647 Riboflavin + 0.00926197 dGTP + 0.00309647 Mg + 0.00309647 Spermidine + 0.241799 L-Isoleucine + 0.00309647 5-Methyltetrahydrofolate + 0.00926197 dCTP + 0.0227864 TTP + 0.00309647 Siroheme + 0.0250106 Bactoprenyl diphosphate + 0.00309647 Fe2+ + 0.00309647 fe3 + 0.00309647 ACP + 0.00309647 2-Demethylmenaquinone 8 + 0.0250106 core oligosaccharide lipid A + 0.00309647 Menaquinone 8 + 0.010648 phosphatidylethanolamine dioctadecanoyl + 0.010648 Phosphatidylglycerol dioctadecanoyl + 0.00309647 Ubiquinone-8 + 0.0250106 Peptidoglycan polymer (n subunits) + 0.010648 Diisoheptadecanoylphosphatidylethanolamine + 0.010648 Dianteisoheptadecanoylphosphatidylethanolamine + 0.010648 Diisoheptadecanoylphosphatidylglycerol + 0.010648 Dianteisoheptadecanoylphosphatidylglycerol + 0.010648 Stearoylcardiolipin (B. subtilis) + 0.010648 Isoheptadecanoylcardiolipin (B. subtilis) + 0.010648 Anteisoheptadecanoylcardiolipin (B. subtilis) + Protein biosynthesis + DNA replication + RNA transcription => 40 ADP + 39.9969 Phosphate + 0.484615 PPi + 40 H+ + 0.00309647 Dimethylbenzimidazole + 0.00309647 Cobinamide + Biomass + 0.00309647 apo-ACP + 0.0250106 Peptidoglycan polymer (n-1 subunits) | cytosol | - | - | -
rxn10199_c0: Peptidoglycan subunit synthesis | Undecaprenyl-diphospho-N-acetylmuramoyl--N-acetylglucosamine-L-ala-D-glu-meso-2-6-diaminopimeloyl-D-ala-D-ala + Peptidoglycan polymer (n-1 subunits) => Bactoprenyl diphosphate + Peptidoglycan polymer (n subunits) | cytosol | - | - | -
rxn10229_c0: isopentadecanoyl-CDPdiacylglycerol-serine O-phosphatidyltransferase | L-Serine + CDP-1,2-diisopentadecanoylglycerol => CMP + 2 H+ + Diisopentadecanoylphosphatidylserine | cytosol | 2.7.8.8 | A35E_RS01285 | -
rxn10235_c0: isopentadecanoyl-phosphatidylserine decarboxylase | 2 H+ + Diisopentadecanoylphosphatidylserine <=> CO2 + Diisopentadecanoylphosphatidylethanolamine | cytosol | 4.1.1.65 | A35E_RS00680 | -
rxn05358_c0: 2-methylbutanoyl-CoA:[acyl-carrier-protein] transferase | 2-Methylbutyryl-CoA + ACP <=> CoA + H+ + 2-methylbutyryl-ACP | cytosol | 2.3.1.0 | A35E_RS02720 | -
rxn05359_c0: 4-methyl-3-oxo-hexanoyl-ACP:malonyl-[acyl-carrier-protein] C-acyltransferase (decarboxylating) | Malonyl-acyl-carrierprotein- + 2-methylbutyryl-ACP => CO2 + ACP + 4-methyl-3-oxo-hexanoyl-ACP | cytosol | 2.3.1.0 | A35E_RS02715 | -
rxn05408_c0: 2-methylpropionyl-CoA:[acyl-carrier-protein] transferase | Isobutyryl-CoA + ACP <=> CoA + H+ + isobutyryl-ACP | cytosol | 2.3.1.0 | A35E_RS02720 | -
rxn05409_c0: 2-methylpropionyl-ACP:malonyl-[acyl-carrier-protein] C-acyltransferase (decarboxylating) | Malonyl-acyl-carrierprotein- + isobutyryl-ACP => CO2 + ACP + 4-methyl-3-oxo-pentanoyl-ACP | cytosol | 2.3.1.0 | A35E_RS02715 | -
rxn05452_c0: 14-methyl-hexa-decanoyl-ACP:[acyl-carrier-protein] transferase | CoA + 2 H+ + 14-methyl-hexa-decanoyl-ACP <=> fa12coa + ACP | cytosol | 2.3.1.0 | A35E_RS02720 | -
rxn10215_c0: anteisoheptadecanoyl-1-acylglycerol-3-phosphate O-acyltransferase | fa12coa + 1-anteisoheptadecanoyl-sn-glycerol 3-phosphate => CoA + H+ + 1,2-dianteisoheptadecanoyl-sn-glycerol 3-phosphate | cytosol | 2.3.1.51 | A35E_RS02255 | -
rxn10221_c0: anteisoheptadecanoyl-phosphatidate cytidylyltransferase | CTP + 1,2-dianteisoheptadecanoyl-sn-glycerol 3-phosphate <=> PPi + H+ + CDP-1,2-dianteisoheptadecanoylglycerol | cytosol | 2.7.7.41 | A35E_RS02380 | -
rxn10227_c0: anteisoheptadecanoyl-CDPdiacylglycerol-serine O-phosphatidyltransferase | L-Serine + CDP-1,2-dianteisoheptadecanoylglycerol => CMP + 2 H+ + Dianteisoheptadecanoylphosphatidylserine | cytosol | 2.7.8.8 | A35E_RS01285 | -
rxn10233_c0: anteisoheptadecanoyl-phosphatidylserine decarboxylase | 2 H+ + Dianteisoheptadecanoylphosphatidylserine <=> CO2 + Dianteisoheptadecanoylphosphatidylethanolamine | cytosol | 4.1.1.65 | A35E_RS00680 | -
rxn10260_c0: anteisoheptadecanoyl-CDPdiacylglycerol:sn-glycerol-3-phosphate 3-phosphatidyltransferase | Glycerol-3-phosphate + CDP-1,2-dianteisoheptadecanoylglycerol <=> CMP + Dianteisoheptadecanoylphosphatidylglycerophosphate | cytosol | 2.7.8.5 | A35E_RS02755 | -
rxn10266_c0: anteisoheptadecanoyl-Phosphatidylglycerophosphate phosphohydrolase | H2O + Dianteisoheptadecanoylphosphatidylglycerophosphate => Phosphate + H+ + Dianteisoheptadecanoylphosphatidylglycerol | cytosol | 3.1.3.27 | A35E_RS01200 | -
rxn10206_c0: anteisoheptadecanoyl-glycerol-3-phosphate O-acyltransferase | Glycerol-3-phosphate + fa12coa => CoA + 1-anteisoheptadecanoyl-sn-glycerol 3-phosphate | cytosol | 2.3.1.15 | A35E_RS02955 or A35E_RS02710 | -
rxn05451_c0: 12-methyl-tetra-decanoyl-ACP:[acyl-carrier-protein] transferase | CoA + 2 H+ + 12-methyl-tetra-decanoyl-ACP <=> fa4coa + ACP | cytosol | 2.3.1.0 | A35E_RS02720 | -
rxn10209_c0: anteisopentadecanoyl-glycerol-3-phosphate O-acyltransferase | Glycerol-3-phosphate + fa4coa => CoA + 1-anteisopentadecanoyl-sn-glycerol 3-phosphate | cytosol | 2.3.1.15 | A35E_RS02955 or A35E_RS02710 | -
rxn10218_c0: anteisopentadecanoyl-1-acylglycerol-3-phosphate O-acyltransferase | fa4coa + 1-anteisopentadecanoyl-sn-glycerol 3-phosphate => CoA + H+ + 1,2-dianteisopentadecanoyl-sn-glycerol 3-phosphate | cytosol | 2.3.1.51 | A35E_RS02255 | -
rxn10224_c0: anteisopentadecanoyl-phosphatidate cytidylyltransferase | CTP + 1,2-dianteisopentadecanoyl-sn-glycerol 3-phosphate <=> PPi + H+ + CDP-1,2-dianteisopentadecanoylglycerol | cytosol | 2.7.7.41 | A35E_RS02380 | -
rxn10230_c0: anteisopentadecanoyl-CDPdiacylglycerol-serine O-phosphatidyltransferase | L-Serine + CDP-1,2-dianteisopentadecanoylglycerol => CMP + 2 H+ + Dianteisopentadecanoylphosphatidylserine | cytosol | 2.7.8.8 | A35E_RS01285 | -
rxn10236_c0: anteisopentadecanoyl-phosphatidylserine decarboxylase | 2 H+ + Dianteisopentadecanoylphosphatidylserine <=> CO2 + Dianteisopentadecanoylphosphatidylethanolamine | cytosol | 4.1.1.65 | A35E_RS00680 | -
rxn10263_c0: anteisopentadecanoyl-CDPdiacylglycerol:sn-glycerol-3-phosphate 3-phosphatidyltransferase | Glycerol-3-phosphate + CDP-1,2-dianteisopentadecanoylglycerol <=> CMP + Dianteisopentadecanoylphosphatidylglycerophosphate | cytosol | 2.7.8.5 | A35E_RS02755 | -
rxn10269_c0: anteisopentadecanoyl-Phosphatidylglycerophosphate phosphohydrolase | H2O + Dianteisopentadecanoylphosphatidylglycerophosphate => Phosphate + H+ + Dianteisopentadecanoylphosphatidylglycerol | cytosol | 3.1.3.27 | A35E_RS01200 | -
rxn05455_c0: 12-methyl-tridecanoyl-ACP:[acyl-carrier-protein] transferase | CoA + 2 H+ + 12-methyl-tridecanoyl-ACP <=> fa1coa + ACP | cytosol | 2.3.1.0 | A35E_RS02720 | -
rxn10216_c0: isotetradecanoyl-1-acylglycerol-3-phosphate O-acyltransferase | fa1coa + 1-isotetradecanoyl-sn-glycerol 3-phosphate => CoA + H+ + 1,2-diisotetradecanoyl-sn-glycerol 3-phosphate | cytosol | 2.3.1.51 | A35E_RS02255 | -
rxn10222_c0: isotetradecanoyl-phosphatidate cytidylyltransferase | CTP + 1,2-diisotetradecanoyl-sn-glycerol 3-phosphate <=> PPi + H+ + CDP-1,2-diisotetradecanoylglycerol | cytosol | 2.7.7.41 | A35E_RS02380 | -
rxn10228_c0: isotetradecanoyl-CDPdiacylglycerol-serine O-phosphatidyltransferase | L-Serine + CDP-1,2-diisotetradecanoylglycerol => CMP + 2 H+ + Diisotetradecanoylphosphatidylserine | cytosol | 2.7.8.8 | A35E_RS01285 | -
rxn10234_c0: isotetradecanoyl-phosphatidylserine decarboxylase | 2 H+ + Diisotetradecanoylphosphatidylserine <=> CO2 + Diisotetradecanoylphosphatidylethanolamine | cytosol | 4.1.1.65 | A35E_RS00680 | -
rxn10261_c0: isotetradecanoyl-CDPdiacylglycerol:sn-glycerol-3-phosphate 3-phosphatidyltransferase | Glycerol-3-phosphate + CDP-1,2-diisotetradecanoylglycerol <=> CMP + Diisotetradecanoylphosphatidylglycerophosphate | cytosol | 2.7.8.5 | A35E_RS02755 | -
rxn10267_c0: isotetradecanoyl-Phosphatidylglycerophosphate phosphohydrolase | H2O + Diisotetradecanoylphosphatidylglycerophosphate => Phosphate + H+ + Diisotetradecanoylphosphatidylglycerol | cytosol | 3.1.3.27 | A35E_RS01200 | -
rxn10207_c0: isotetradecanoyl-glycerol-3-phosphate O-acyltransferase | Glycerol-3-phosphate + fa1coa => CoA + 1-isotetradecanoyl-sn-glycerol 3-phosphate | cytosol | 2.3.1.15 | A35E_RS02955 or A35E_RS02710 | -
rxn05454_c0: 15-methyl-hexa-decanoyl-ACP:[acyl-carrier-protein] transferase | CoA + 2 H+ + 15-methyl-hexa-decanoyl-ACP <=> fa11coa + ACP | cytosol | 2.3.1.0 | A35E_RS02720 | -
rxn10205_c0: isoheptadecanoyl-glycerol-3-phosphate O-acyltransferase | Glycerol-3-phosphate + fa11coa => CoA + 1-isoheptadecanoyl-sn-glycerol 3-phosphate | cytosol | 2.3.1.15 | A35E_RS02955 or A35E_RS02710 | -
rxn10214_c0: isoheptadecanoyl-1-acylglycerol-3-phosphate O-acyltransferase | fa11coa + 1-isoheptadecanoyl-sn-glycerol 3-phosphate => CoA + H+ + 1,2-diisoheptadecanoyl-sn-glycerol 3-phosphate | cytosol | 2.3.1.51 | A35E_RS02255 | -
rxn10220_c0: isoheptadecanoyl-phosphatidate cytidylyltransferase | CTP + 1,2-diisoheptadecanoyl-sn-glycerol 3-phosphate <=> PPi + H+ + CDP-1,2-diisoheptadecanoylglycerol | cytosol | 2.7.7.41 | A35E_RS02380 | -
rxn10226_c0: isoheptadecanoyl-CDPdiacylglycerol-serine O-phosphatidyltransferase | L-Serine + CDP-1,2-diisoheptadecanoylglycerol => CMP + 2 H+ + Diisoheptadecanoylphosphatidylserine | cytosol | 2.7.8.8 | A35E_RS01285 | -
rxn10232_c0: isoheptadecanoyl-phosphatidylserine decarboxylase | 2 H+ + Diisoheptadecanoylphosphatidylserine <=> CO2 + Diisoheptadecanoylphosphatidylethanolamine | cytosol | 4.1.1.65 | A35E_RS00680 | -
rxn10259_c0: isoheptadecanoyl-CDPdiacylglycerol:sn-glycerol-3-phosphate 3-phosphatidyltransferase | Glycerol-3-phosphate + CDP-1,2-diisoheptadecanoylglycerol <=> CMP + Diisoheptadecanoylphosphatidylglycerophosphate | cytosol | 2.7.8.5 | A35E_RS02755 | -
rxn10265_c0: isoheptadecanoyl-Phosphatidylglycerophosphate phosphohydrolase | H2O + Diisoheptadecanoylphosphatidylglycerophosphate => Phosphate + H+ + Diisoheptadecanoylphosphatidylglycerol | cytosol | 3.1.3.27 | A35E_RS01200 | -
rxn05456_c0: 14-methyl-pentadecanoyl-ACP:[acyl-carrier-protein] transferase | CoA + 2 H+ + 14-methyl-pentadecanoyl-ACP <=> fa6coa + ACP | cytosol | 2.3.1.0 | A35E_RS02720 | -
rxn10219_c0: isohexadecanoyl-1-acylglycerol-3-phosphate O-acyltransferase | fa6coa + 1-isohexadecanoyl-sn-glycerol 3-phosphate => CoA + H+ + 1,2-diisohexadecanoyl-sn-glycerol 3-phosphate | cytosol | 2.3.1.51 | A35E_RS02255 | -
rxn10225_c0: isohexadecanoyl-phosphatidate cytidylyltransferase | CTP + 1,2-diisohexadecanoyl-sn-glycerol 3-phosphate <=> PPi + H+ + CDP-1,2-diisohexadecanoylglycerol | cytosol | 2.7.7.41 | A35E_RS02380 | -
rxn10231_c0: isohexadecanoyl-CDPdiacylglycerol-serine O-phosphatidyltransferase | L-Serine + CDP-1,2-diisohexadecanoylglycerol => CMP + 2 H+ + Diisohexadecanoylphosphatidylserine | cytosol | 2.7.8.8 | A35E_RS01285 | -
rxn10237_c0: isohexadecanoyl-phosphatidylserine decarboxylase | 2 H+ + Diisohexadecanoylphosphatidylserine <=> CO2 + Diisohexadecanoylphosphatidylethanolamine | cytosol | 4.1.1.65 | A35E_RS00680 | -
rxn10264_c0: isohexadecanoyl-CDPdiacylglycerol:sn-glycerol-3-phosphate 3-phosphatidyltransferase | Glycerol-3-phosphate + CDP-1,2-diisohexadecanoylglycerol <=> CMP + Diisohexadecanoylphosphatidylglycerophosphate | cytosol | 2.7.8.5 | A35E_RS02755 | -
rxn10270_c0: isohexadecanoyl-Phosphatidylglycerophosphate phosphohydrolase | H2O + Diisohexadecanoylphosphatidylglycerophosphate => Phosphate + H+ + Diisohexadecanoylphosphatidylglycerol | cytosol | 3.1.3.27 | A35E_RS01200 | -
rxn10210_c0: isohexadecanoyl-glycerol-3-phosphate O-acyltransferase | Glycerol-3-phosphate + fa6coa => CoA + 1-isohexadecanoyl-sn-glycerol 3-phosphate | cytosol | 2.3.1.15 | A35E_RS02955 or A35E_RS02710 | -
rxn05383_c0: 3-methylbutanoyl-CoA:[acyl-carrier-protein] transferase | Isovaleryl-CoA + ACP <=> CoA + H+ + isovaleryl-ACP | cytosol | 2.3.1.0 | A35E_RS02720 | -
rxn05384_c0: 3-methylbutanoyl-ACP:malonyl-[acyl-carrier-protein] C-acyltransferase (decarboxylating) | Malonyl-acyl-carrierprotein- + isovaleryl-ACP => CO2 + ACP + 5-methyl-3-oxo-hexanoyl-ACP | cytosol | 2.3.1.0 | A35E_RS02715 | -
rxn05385_c0: 5-methyl-3-oxo-hexanoyl-ACP:NADP+ oxidoreductase | NADPH + H+ + 5-methyl-3-oxo-hexanoyl-ACP <=> NADP + 5-methyl-3-hydroxy-hexanoyl-ACP | cytosol | 1.1.1.0 | A35E_RS02725 | -
rxn05386_c0: 5-methyl-3-hydroxy-hexanoyl-ACP hydro-lyase | 5-methyl-3-hydroxy-hexanoyl-ACP => H2O + 5-methyl-trans-hex-2-enoyl-ACP | cytosol | 4.2.1.0 | - | -
rxn05439_c0: 5-methyl-trans-hex-2-enoyl-ACP:NAD+ oxidoreductase (A-specific) | NADH + H+ + 5-methyl-trans-hex-2-enoyl-ACP => NAD + 5-methyl-hexanoyl-ACP | cytosol | 1.3.1.0 | A35E_RS00395 | -
rxn05388_c0: 5-methyl-hexanoyl-ACP:malonyl-[acyl-carrier-protein] C-acyltransferase (decarboxylating) | Malonyl-acyl-carrierprotein- + 5-methyl-hexanoyl-ACP => CO2 + ACP + 7-methyl-3-oxo-octanoyl-ACP | cytosol | 2.3.1.0 | A35E_RS02715 | -
rxn05389_c0: 7-methyl-3-oxo-octanoyl-ACP:NADP+ oxidoreductase | NADPH + H+ + 7-methyl-3-oxo-octanoyl-ACP <=> NADP + 7-methyl-3-hydroxy-octanoyl-ACP | cytosol | 1.1.1.0 | A35E_RS02725 | -
rxn05390_c0: 7-methyl-3-hydroxy-octanoyl-ACP hydro-lyase | 7-methyl-3-hydroxy-octanoyl-ACP => H2O + 7-methyl-trans-oct-2-enoyl-ACP | cytosol | 4.2.1.0 | - | -
rxn05440_c0: 7-methyl-trans-oct-2-enoyl-ACP:NAD+ oxidoreductase (A-specific) | NADH + H+ + 7-methyl-trans-oct-2-enoyl-ACP => NAD + 7-methyl-octanoyl-ACP | cytosol | 1.3.1.0 | A35E_RS00395 | -
rxn05392_c0: 7-methyl-octanoyl-ACP:malonyl-[acyl-carrier-protein] C-acyltransferase (decarboxylating) | Malonyl-acyl-carrierprotein- + 7-methyl-octanoyl-ACP => CO2 + ACP + 9-methyl-3-oxo-decanoyl-ACP | cytosol | 2.3.1.0 | A35E_RS02715 | -
rxn05393_c0: 9-methyl-3-oxo-decanoyl-ACP:NADP+ oxidoreductase | NADPH + H+ + 9-methyl-3-oxo-decanoyl-ACP <=> NADP + 9-methyl-3-hydroxy-decanoyl-ACP | cytosol | 1.1.1.0 | A35E_RS02725 | -
rxn05394_c0: 9-methyl-3-hydroxy-decanoyl-ACP hydro-lyase | 9-methyl-3-hydroxy-decanoyl-ACP => H2O + 9-methyl-trans-dec-2-enoyl-ACP | cytosol | 4.2.1.0 | - | -
rxn05441_c0: 9-methyl-trans-dec-2-enoyl-ACP:NAD+ oxidoreductase (A-specific) | NADH + H+ + 9-methyl-trans-dec-2-enoyl-ACP => NAD + 9-methyl-decanoyl-ACP | cytosol | 1.3.1.0 | A35E_RS00395 | -
rxn05396_c0: 9-methyl-decanoyl-ACP:malonyl-[acyl-carrier-protein] C-acyltransferase (decarboxylating) | Malonyl-acyl-carrierprotein- + 9-methyl-decanoyl-ACP => CO2 + ACP + 11-methyl-3-oxo-dodecanoyl-ACP | cytosol | 2.3.1.0 | A35E_RS02715 | -
rxn05397_c0: 11-methyl-3-oxo-dodecanoyl-ACP:NADP+ oxidoreductase | NADPH + H+ + 11-methyl-3-oxo-dodecanoyl-ACP <=> NADP + 11-methyl-3-hydroxy-dodecanoyl-ACP | cytosol | 1.1.1.0 | A35E_RS02725 | -
rxn05398_c0: 11-methyl-3-hydroxy-dodecanoyl-ACP hydro-lyase | 11-methyl-3-hydroxy-dodecanoyl-ACP => H2O + 11-methyl-trans-dodec-2-enoyl-ACP | cytosol | 4.2.1.0 | - | -
rxn05442_c0: 11-methyl-trans-dodec-2-enoyl-ACP:NAD+ oxidoreductase (A-specific) | NADH + H+ + 11-methyl-trans-dodec-2-enoyl-ACP => NAD + 11-methyl-dodecanoyl-ACP | cytosol | 1.3.1.0 | A35E_RS00395 | -